Pathway: Biosynthesis of amino acids - Erythrobacter sp. KY5
KEGG pathway erk01230
Organism: Erythrobacter sp. KY5 (Prokaryotes > Bacteria > Alphaproteobacteria > Erythrobacter)
Derived from the reference map by orthology, which does not show that the pathway is active here.
Only part of this genome's gene assignments is listed here.
Class: Pathway map

## Valine/isoleucine biosynthesis, pyruvate => valine / 2-oxobutanoate => isoleucine (module M00019, complete in this genome)
Step 1: Pyruvate => (S)-2-Acetolactate. (S)-2-Acetolactate + CO2 <=> 2 Pyruvate (R00226, EC 2.2.1.6). Catalysed by acetolactate synthase I/II/III large subunit: CD351_08025, ilvB (CD351_09405), CD351_12520; acetolactate synthase I/III small subunit: CD351_09400.
Step 2: (S)-2-Acetolactate <=> 3-Hydroxy-3-methyl-2-oxobutanoic acid (R05071, EC 1.1.1.86). Catalysed by ketol-acid reductoisomerase: CD351_09395.
Step 3: 3-Hydroxy-3-methyl-2-oxobutanoic acid => (R)-2,3-Dihydroxy-3-methylbutanoate. (R)-2,3-Dihydroxy-3-methylbutanoate + NADP+ <=> 3-Hydroxy-3-methyl-2-oxobutanoic acid + NADPH + H+ (R04440, EC 1.1.1.86). Catalysed by ketol-acid reductoisomerase: CD351_09395.
  Alternative to steps 2-3: (S)-2-Acetolactate => (R)-2,3-Dihydroxy-3-methylbutanoate. (R)-2,3-Dihydroxy-3-methylbutanoate + NADP+ <=> (S)-2-Acetolactate + NADPH + H+ (R04439, EC 1.1.1.86). Catalysed by ketol-acid reductoisomerase: CD351_09395.
Step 4: (R)-2,3-Dihydroxy-3-methylbutanoate => 3-Methyl-2-oxobutanoic acid. (R)-2,3-Dihydroxy-3-methylbutanoate <=> 3-Methyl-2-oxobutanoic acid + H2O (R04441, EC 4.2.1.9). Catalysed by dihydroxy-acid dehydratase: ilvD (CD351_10790).
Step 5: 3-Methyl-2-oxobutanoic acid <=> L-Valine. L-Valine + 2-Oxoglutarate <=> 3-Methyl-2-oxobutanoic acid + L-Glutamate (R01214, EC 2.6.1.42). Catalysed by branched-chain amino acid aminotransferase: CD351_10110, CD351_12205.
Step 6: New starting compound: 2-Oxobutanoate => (S)-2-Aceto-2-hydroxybutanoate. Pyruvate + 2-Oxobutanoate <=> (S)-2-Aceto-2-hydroxybutanoate + CO2 (R08648, EC 2.2.1.6). Catalysed by acetolactate synthase I/II/III large subunit: CD351_08025, ilvB, CD351_12520; acetolactate synthase I/III small subunit: CD351_09400.
Step 7: (S)-2-Aceto-2-hydroxybutanoate <=> (R)-3-Hydroxy-3-methyl-2-oxopentanoate (R05069, EC 1.1.1.86). Catalysed by ketol-acid reductoisomerase: CD351_09395.
Step 8: (R)-3-Hydroxy-3-methyl-2-oxopentanoate => (R)-2,3-Dihydroxy-3-methylpentanoate. (R)-2,3-Dihydroxy-3-methylpentanoate + NADP+ <=> (R)-3-Hydroxy-3-methyl-2-oxopentanoate + NADPH + H+ (R05068, EC 1.1.1.86). Catalysed by ketol-acid reductoisomerase: CD351_09395.
Step 9: (R)-2,3-Dihydroxy-3-methylpentanoate => (S)-3-Methyl-2-oxopentanoic acid. (R)-2,3-Dihydroxy-3-methylpentanoate <=> (S)-3-Methyl-2-oxopentanoic acid + H2O (R05070, EC 4.2.1.9). Catalysed by dihydroxy-acid dehydratase: ilvD.
Step 10: (S)-3-Methyl-2-oxopentanoic acid <=> L-Isoleucine. L-Isoleucine + 2-Oxoglutarate <=> (S)-3-Methyl-2-oxopentanoic acid + L-Glutamate (R02199, EC 2.6.1.42). Catalysed by branched-chain amino acid aminotransferase: CD351_10110, CD351_12205.

## Lysine biosynthesis, succinyl-DAP pathway, aspartate => lysine (module M00016, complete in this genome)
Step 1: L-Aspartate => 4-Phospho-L-aspartate. ATP + L-Aspartate <=> ADP + 4-Phospho-L-aspartate (R00480, EC 2.7.2.4). Catalysed by aspartate kinase: CD351_00765.
Step 2: 4-Phospho-L-aspartate => L-Aspartate 4-semialdehyde. L-Aspartate 4-semialdehyde + Orthophosphate + NADP+ <=> 4-Phospho-L-aspartate + NADPH + H+ (R02291, EC 1.2.1.11). Catalysed by aspartate-semialdehyde dehydrogenase: CD351_11310.
Step 3: L-Aspartate 4-semialdehyde => (2S,4S)-4-Hydroxy-2,3,4,5-tetrahydrodipicolinate. L-Aspartate 4-semialdehyde + Pyruvate <=> (2S,4S)-4-Hydroxy-2,3,4,5-tetrahydrodipicolinate + H2O (R10147, EC 4.3.3.7). Catalysed by 4-hydroxy-tetrahydrodipicolinate synthase: CD351_11650.
Step 4: (2S,4S)-4-Hydroxy-2,3,4,5-tetrahydrodipicolinate => 2,3,4,5-Tetrahydrodipicolinate. 2,3,4,5-Tetrahydrodipicolinate + NAD+ + H2O <=> (2S,4S)-4-Hydroxy-2,3,4,5-tetrahydrodipicolinate + NADH + H+ (R04198, EC 1.17.1.8). Catalysed by 4-hydroxy-tetrahydrodipicolinate reductase: CD351_00035. Alternatively: 2,3,4,5-Tetrahydrodipicolinate + NADP+ + H2O <=> (2S,4S)-4-Hydroxy-2,3,4,5-tetrahydrodipicolinate + NADPH + H+ (R04199, EC 1.17.1.8). Catalysed by 4-hydroxy-tetrahydrodipicolinate reductase: CD351_00035.
Step 5: 2,3,4,5-Tetrahydrodipicolinate => N-Succinyl-2-L-amino-6-oxoheptanedioate. Succinyl-CoA + 2,3,4,5-Tetrahydrodipicolinate + H2O <=> CoA + N-Succinyl-2-L-amino-6-oxoheptanedioate (R04365, EC 2.3.1.117). Catalysed by 2,3,4,5-tetrahydropyridine-2,6-dicarboxylate N-succinyltransferase: dapD (CD351_14680).
Step 6: N-Succinyl-2-L-amino-6-oxoheptanedioate => N-Succinyl-LL-2,6-diaminoheptanedioate. N-Succinyl-LL-2,6-diaminoheptanedioate + 2-Oxoglutarate <=> N-Succinyl-2-L-amino-6-oxoheptanedioate + L-Glutamate (R04475, EC 2.6.1.17). Catalysed by acetylornithine/N-succinyldiaminopimelate aminotransferase: CD351_01260.
Step 7: N-Succinyl-LL-2,6-diaminoheptanedioate => LL-2,6-Diaminoheptanedioate. N-Succinyl-LL-2,6-diaminoheptanedioate + H2O <=> Succinate + LL-2,6-Diaminoheptanedioate (R02734, EC 3.5.1.18). Catalysed by succinyl-diaminopimelate desuccinylase: CD351_00055.
Step 8: LL-2,6-Diaminoheptanedioate <=> meso-2,6-Diaminoheptanedioate (R02735, EC 5.1.1.7). Catalysed by diaminopimelate epimerase: CD351_08000.
Step 9: meso-2,6-Diaminoheptanedioate => L-Lysine. meso-2,6-Diaminoheptanedioate <=> L-Lysine + CO2 (R00451, EC 4.1.1.20). Catalysed by diaminopimelate decarboxylase: lysA (CD351_06495), CD351_10745.

## Histidine biosynthesis, PRPP => histidine (module M00026, complete in this genome)
Step 1: 5-Phospho-alpha-D-ribose 1-diphosphate => 1-(5-Phospho-D-ribosyl)-ATP. 1-(5-Phospho-D-ribosyl)-ATP + Diphosphate <=> ATP + 5-Phospho-alpha-D-ribose 1-diphosphate (R01071, EC 2.4.2.17). Catalysed by ATP phosphoribosyltransferase: CD351_07055.
Step 2: 1-(5-Phospho-D-ribosyl)-ATP => Phosphoribosyl-AMP. 1-(5-Phospho-D-ribosyl)-ATP + H2O <=> Phosphoribosyl-AMP + Diphosphate (R04035, EC 3.6.1.31). Catalysed by phosphoribosyl-ATP pyrophosphohydrolase: CD351_14590.
Step 3: Phosphoribosyl-AMP => 5-(5-Phospho-D-ribosylaminoformimino)-1-(5-phosphoribosyl)-imidazole-4-carboxamide. Phosphoribosyl-AMP + H2O <=> 5-(5-Phospho-D-ribosylaminoformimino)-1-(5-phosphoribosyl)-imidazole-4-carboxamide (R04037, EC 3.5.4.19). Catalysed by phosphoribosyl-AMP cyclohydrolase: CD351_09840.
Step 4: 5-(5-Phospho-D-ribosylaminoformimino)-1-(5-phosphoribosyl)-imidazole-4-carboxamide <=> N-(5'-Phospho-D-1'-ribulosylformimino)-5-amino-1-(5''-phospho-D-ribosyl)-4-imidazolecarboxamide (R04640, EC 5.3.1.16). Catalysed by phosphoribosylformimino-5-aminoimidazole carboxamide ribotide isomerase: hisA (CD351_14600).
Step 5: N-(5'-Phospho-D-1'-ribulosylformimino)-5-amino-1-(5''-phospho-D-ribosyl)-4-imidazolecarboxamide => D-erythro-1-(Imidazol-4-yl)glycerol 3-phosphate. N-(5'-Phospho-D-1'-ribulosylformimino)-5-amino-1-(5''-phospho-D-ribosyl)-4-imidazolecarboxamide + L-Glutamine <=> D-erythro-1-(Imidazol-4-yl)glycerol 3-phosphate + 1-(5'-Phosphoribosyl)-5-amino-4-imidazolecarboxamide + L-Glutamate (R04558, EC 4.3.2.10). Catalysed by imidazole glycerol-phosphate synthase subunit HisF: CD351_14595; imidazole glycerol-phosphate synthase subunit HisH: hisH (CD351_14605).
Step 6: D-erythro-1-(Imidazol-4-yl)glycerol 3-phosphate => 3-(Imidazol-4-yl)-2-oxopropyl phosphate. D-erythro-1-(Imidazol-4-yl)glycerol 3-phosphate <=> 3-(Imidazol-4-yl)-2-oxopropyl phosphate + H2O (R03457, EC 4.2.1.19). Catalysed by imidazoleglycerol-phosphate dehydratase: CD351_14610.
Step 7: 3-(Imidazol-4-yl)-2-oxopropyl phosphate => L-Histidinol phosphate. L-Histidinol phosphate + 2-Oxoglutarate <=> 3-(Imidazol-4-yl)-2-oxopropyl phosphate + L-Glutamate (R03243, EC 2.6.1.9). Catalysed by histidinol-phosphate aminotransferase: CD351_03995.
Step 8: L-Histidinol phosphate => L-Histidinol. L-Histidinol phosphate + H2O <=> L-Histidinol + Orthophosphate (R03013, EC 3.1.3.15). Catalysed by histidinol-phosphatase: hisN (CD351_01355).
Step 9: L-Histidinol => L-Histidinal. L-Histidinol + NAD+ <=> L-Histidinal + NADH + H+ (R03012, EC 1.1.1.23). Catalysed by histidinol dehydrogenase: hisD (CD351_07050).
Step 10: L-Histidinal => L-Histidine. L-Histidinal + H2O + NAD+ <=> L-Histidine + NADH + H+ (R01163, EC 1.1.1.23). Catalysed by histidinol dehydrogenase: hisD.

## Shikimate pathway, phosphoenolpyruvate + erythrose-4P => chorismate (module M00022, complete in this genome)
Step 1: Phosphoenolpyruvate + D-Erythrose 4-phosphate => 2-Dehydro-3-deoxy-D-arabino-heptonate 7-phosphate. Phosphoenolpyruvate + D-Erythrose 4-phosphate + H2O <=> 2-Dehydro-3-deoxy-D-arabino-heptonate 7-phosphate + Orthophosphate (R01826, EC 2.5.1.54). Catalysed by 3-deoxy-7-phosphoheptulonate synthase: CD351_12295.
Step 2: 2-Dehydro-3-deoxy-D-arabino-heptonate 7-phosphate => 3-Dehydroquinate. 2-Dehydro-3-deoxy-D-arabino-heptonate 7-phosphate <=> 3-Dehydroquinate + Orthophosphate (R03083, EC 4.2.3.4). Catalysed by shikimate kinase / 3-dehydroquinate synthase: CD351_08800.
Step 3: 3-Dehydroquinate => 3-Dehydroshikimate. 3-Dehydroquinate <=> 3-Dehydroshikimate + H2O (R03084, EC 4.2.1.10). Catalysed by 3-dehydroquinate dehydratase II: CD351_07605.
Step 4: 3-Dehydroshikimate => Shikimate. Shikimate + NADP+ <=> 3-Dehydroshikimate + NADPH + H+ (R02413, EC 1.1.1.25). Catalysed by shikimate dehydrogenase: aroE (CD351_02105).
Step 5: Shikimate => Shikimate 3-phosphate. ATP + Shikimate <=> ADP + Shikimate 3-phosphate (R02412, EC 2.7.1.71). Catalysed by shikimate kinase: CD351_08805; shikimate kinase / 3-dehydroquinate synthase: CD351_08800.
Step 6: Shikimate 3-phosphate => 5-O-(1-Carboxyvinyl)-3-phosphoshikimate. Phosphoenolpyruvate + Shikimate 3-phosphate <=> Orthophosphate + 5-O-(1-Carboxyvinyl)-3-phosphoshikimate (R03460, EC 2.5.1.19). Catalysed by 3-phosphoshikimate 1-carboxyvinyltransferase: aroA (CD351_11380).
Step 7: 5-O-(1-Carboxyvinyl)-3-phosphoshikimate => Chorismate. 5-O-(1-Carboxyvinyl)-3-phosphoshikimate <=> Chorismate + Orthophosphate (R01714, EC 4.2.3.5). Catalysed by chorismate synthase: CD351_15520.

## Tryptophan biosynthesis, chorismate => tryptophan (module M00023, complete in this genome)
Step 1: Chorismate => Anthranilate. Chorismate + Ammonia <=> Anthranilate + Pyruvate + H2O (R00985, EC 4.1.3.27). Catalysed by anthranilate synthase component I: trpE (CD351_10395); anthranilate synthase component II: CD351_10410. Alternatively: Chorismate + L-Glutamine <=> Anthranilate + Pyruvate + L-Glutamate (R00986, EC 4.1.3.27). Catalysed by anthranilate synthase component I: trpE; anthranilate synthase component II: CD351_10410.
Step 2: Anthranilate => N-(5-Phospho-D-ribosyl)anthranilate. N-(5-Phospho-D-ribosyl)anthranilate + Diphosphate <=> Anthranilate + 5-Phospho-alpha-D-ribose 1-diphosphate (R01073, EC 2.4.2.18). Catalysed by anthranilate phosphoribosyltransferase: trpD (CD351_10415).
Step 3: N-(5-Phospho-D-ribosyl)anthranilate <=> 1-(2-Carboxyphenylamino)-1-deoxy-D-ribulose 5-phosphate (R03509, EC 5.3.1.24). Catalysed by phosphoribosylanthranilate isomerase: CD351_11490.
Step 4: 1-(2-Carboxyphenylamino)-1-deoxy-D-ribulose 5-phosphate => Indoleglycerol phosphate. 1-(2-Carboxyphenylamino)-1-deoxy-D-ribulose 5-phosphate <=> Indoleglycerol phosphate + CO2 + H2O (R03508, EC 4.1.1.48). Catalysed by indole-3-glycerol phosphate synthase: CD351_10420.
Step 5: Indoleglycerol phosphate => L-Tryptophan. L-Serine + Indoleglycerol phosphate <=> L-Tryptophan + D-Glyceraldehyde 3-phosphate + H2O (R02722, EC 4.2.1.20). Catalysed by tryptophan synthase alpha chain: CD351_11500; tryptophan synthase beta chain: trpB (CD351_11495).

## Glycolysis, core module involving three-carbon compounds (module M00002, complete in this genome)
Step 1: Glycerone phosphate <=> D-Glyceraldehyde 3-phosphate. D-Glyceraldehyde 3-phosphate <=> Glycerone phosphate (R01015, EC 5.3.1.1). Catalysed by triosephosphate isomerase (TIM): CD351_10385.
Step 2: D-Glyceraldehyde 3-phosphate <=> 3-Phospho-D-glyceroyl phosphate. D-Glyceraldehyde 3-phosphate + Orthophosphate + NAD+ <=> 3-Phospho-D-glyceroyl phosphate + NADH + H+ (R01061, EC 1.2.1.12). Catalysed by glyceraldehyde 3-phosphate dehydrogenase (phosphorylating): gap (CD351_09130).
Step 3: 3-Phospho-D-glyceroyl phosphate <=> 3-Phospho-D-glycerate. ATP + 3-Phospho-D-glycerate <=> ADP + 3-Phospho-D-glyceroyl phosphate (R01512, EC 2.7.2.3). Catalysed by phosphoglycerate kinase: pgk (CD351_09135).
Step 4: 3-Phospho-D-glycerate <=> 2-Phospho-D-glycerate. 2-Phospho-D-glycerate <=> 3-Phospho-D-glycerate (R01518, EC 5.4.2.11). Catalysed by 2,3-bisphosphoglycerate-dependent phosphoglycerate mutase: gpmA (CD351_01560).
Step 5: 2-Phospho-D-glycerate <=> Phosphoenolpyruvate. 2-Phospho-D-glycerate <=> Phosphoenolpyruvate + H2O (R00658, EC 4.2.1.11). Catalysed by enolase 1/2/3: CD351_09645.
Step 6: Phosphoenolpyruvate => Pyruvate. ATP + Pyruvate <=> ADP + Phosphoenolpyruvate (R00200, EC 2.7.1.40). Catalysed by pyruvate kinase: pyk (CD351_00830).

## Threonine biosynthesis, aspartate => homoserine => threonine (module M00018, complete in this genome)
Step 1: L-Aspartate => 4-Phospho-L-aspartate. Reaction R00480 (CD351_00765), as in step 1 of module M00016.
Step 2: 4-Phospho-L-aspartate => L-Aspartate 4-semialdehyde. Reaction R02291 (CD351_11310), as in step 2 of module M00016.
Step 3: L-Aspartate 4-semialdehyde => L-Homoserine. L-Homoserine + NAD+ <=> L-Aspartate 4-semialdehyde + NADH + H+ (R01773, EC 1.1.1.3). Catalysed by homoserine dehydrogenase: CD351_01395. Alternatively: L-Homoserine + NADP+ <=> L-Aspartate 4-semialdehyde + NADPH + H+ (R01775, EC 1.1.1.3). Catalysed by homoserine dehydrogenase: CD351_01395.
Step 4: L-Homoserine => O-Phospho-L-homoserine. ATP + L-Homoserine <=> ADP + O-Phospho-L-homoserine (R01771, EC 2.7.1.39). Catalysed by homoserine kinase type II: thrB (CD351_05855).
Step 5: O-Phospho-L-homoserine => L-Threonine. O-Phospho-L-homoserine + H2O <=> L-Threonine + Orthophosphate (R01466, EC 4.2.3.1). Catalysed by threonine synthase: CD351_07210.

## Ornithine biosynthesis, glutamate => ornithine (module M00028, complete in this genome)
Step 1: L-Glutamate => N-Acetyl-L-glutamate. Acetyl-CoA + L-Glutamate <=> CoA + N-Acetyl-L-glutamate (R00259, EC 2.3.1.1). Catalysed by glutamate N-acetyltransferase / amino-acid N-acetyltransferase: CD351_08925.
Step 2: N-Acetyl-L-glutamate => N-Acetyl-L-glutamate 5-phosphate. ATP + N-Acetyl-L-glutamate <=> ADP + N-Acetyl-L-glutamate 5-phosphate (R02649, EC 2.7.2.8). Catalysed by acetylglutamate kinase: argB (CD351_03580).
Step 3: N-Acetyl-L-glutamate 5-phosphate => N-Acetyl-L-glutamate 5-semialdehyde. N-Acetyl-L-glutamate 5-semialdehyde + Orthophosphate + NADP+ <=> N-Acetyl-L-glutamate 5-phosphate + NADPH + H+ (R03443, EC 1.2.1.38). Catalysed by N-acetyl-gamma-glutamyl-phosphate reductase: argC (CD351_05985).
Step 4: N-Acetyl-L-glutamate 5-semialdehyde => N-Acetylornithine. N-Acetylornithine + 2-Oxoglutarate <=> N-Acetyl-L-glutamate 5-semialdehyde + L-Glutamate (R02283, EC 2.6.1.11). Catalysed by acetylornithine/N-succinyldiaminopimelate aminotransferase: CD351_01260.
Step 5: N-Acetylornithine => L-Ornithine. N-Acetylornithine + L-Glutamate <=> L-Ornithine + N-Acetyl-L-glutamate (R02282, EC 2.3.1.35). Catalysed by glutamate N-acetyltransferase / amino-acid N-acetyltransferase: CD351_08925.

## Pentose phosphate pathway, non-oxidative phase, fructose-6P => ribose-5P (module M00007, complete in this genome)
Step 1: D-Fructose 6-phosphate + D-Glyceraldehyde 3-phosphate <=> D-Erythrose 4-phosphate + D-Xylulose 5-phosphate (R01067, EC 2.2.1.1). Catalysed by transketolase: tkt (CD351_09125).
Step 2: D-Erythrose 4-phosphate + D-Fructose 6-phosphate <=> Sedoheptulose 7-phosphate + D-Glyceraldehyde 3-phosphate. Sedoheptulose 7-phosphate + D-Glyceraldehyde 3-phosphate <=> D-Erythrose 4-phosphate + D-Fructose 6-phosphate (R08575, EC 2.2.1.2). Catalysed by transaldolase: fsa (CD351_12555).
Step 3: Sedoheptulose 7-phosphate + D-Glyceraldehyde 3-phosphate <=> D-Ribose 5-phosphate + D-Xylulose 5-phosphate (R01641, EC 2.2.1.1). Catalysed by transketolase: tkt.
Step 4: D-Xylulose 5-phosphate <=> D-Ribulose 5-phosphate. D-Ribulose 5-phosphate <=> D-Xylulose 5-phosphate (R01529, EC 5.1.3.1). Catalysed by ribulose-phosphate 3-epimerase: CD351_02575.
Step 5: D-Ribulose 5-phosphate <=> D-Ribose 5-phosphate. D-Ribose 5-phosphate <=> D-Ribulose 5-phosphate (R01056, EC 5.3.1.6). Catalysed by ribose 5-phosphate isomerase B: CD351_09550.

## Serine biosynthesis, glycerate-3P => serine (module M00020, complete in this genome)
Step 1: 3-Phospho-D-glycerate <=> 3-Phosphonooxypyruvate. 3-Phospho-D-glycerate + NAD+ <=> 3-Phosphonooxypyruvate + NADH + H+ (R01513, EC 1.1.1.95). Catalysed by D-3-phosphoglycerate dehydrogenase / 2-oxoglutarate reductase: CD351_06445.
Step 2: 3-Phosphonooxypyruvate <=> O-Phospho-L-serine. O-Phospho-L-serine + 2-Oxoglutarate <=> 3-Phosphonooxypyruvate + L-Glutamate (R04173, EC 2.6.1.52). Catalysed by phosphoserine aminotransferase: CD351_06440.
Step 3: O-Phospho-L-serine => L-Serine. O-Phospho-L-serine + H2O <=> L-Serine + Orthophosphate (R00582, EC 3.1.3.3). Catalysed by phosphoserine phosphatase: serB (CD351_09415).

## Phenylalanine biosynthesis, chorismate => phenylpyruvate => phenylalanine (module M00024, complete in this genome)
Step 1: Chorismate <=> Prephenate (R01715, EC 5.4.99.5). Catalysed by chorismate mutase: CD351_07710.
Step 2: Prephenate => Phenylpyruvate. Prephenate <=> Phenylpyruvate + H2O + CO2 (R01373, EC 4.2.1.51). Catalysed by prephenate dehydratase: CD351_15355.
Step 3: Phenylpyruvate => L-Phenylalanine. L-Phenylalanine + 2-Oxoglutarate <=> Phenylpyruvate + L-Glutamate (R00694, EC 2.6.1.57, 2.6.1.9). Catalysed by histidinol-phosphate aminotransferase: CD351_03995; aromatic-amino-acid transaminase: CD351_04550.

## Tyrosine biosynthesis, chorismate => arogenate => tyrosine (module M00040, complete in this genome)
Step 1: Chorismate => Prephenate. Reaction R01715 (CD351_07710), as in step 1 of module M00024.
Step 2: Prephenate => L-Arogenate. Oxaloacetate + L-Arogenate <=> L-Aspartate + Prephenate (R01731, EC 2.6.1.57). Catalysed by aromatic-amino-acid transaminase: CD351_04550.
Step 3: L-Arogenate => L-Tyrosine. L-Arogenate + NAD+ <=> L-Tyrosine + CO2 + NADH + H+ (R00732, EC 1.3.1.43). Catalysed by cyclohexadieny/prephenate dehydrogenase: CD351_03990.

## Citrate cycle, first carbon oxidation, oxaloacetate => 2-oxoglutarate (module M00010, complete in this genome)
Step 1: Oxaloacetate + Acetyl-CoA => Citrate. Citrate + CoA <=> Acetyl-CoA + H2O + Oxaloacetate (R00351, EC 2.3.3.1). Catalysed by citrate synthase: CD351_10450.
Step 2: Citrate => Isocitrate. Citrate <=> cis-Aconitate + H2O (R01325, EC 4.2.1.3). Catalysed by aconitate hydratase: acnA (CD351_15480). Then: Isocitrate <=> cis-Aconitate + H2O (R01900, EC 4.2.1.3). Catalysed by aconitate hydratase: acnA. Alternatively: Citrate <=> Isocitrate (R01324, EC 4.2.1.3). Catalysed by aconitate hydratase: acnA.
Step 3: Isocitrate => 2-Oxoglutarate. Isocitrate + NADP+ <=> Oxalosuccinate + NADPH + H+ (R01899, EC 1.1.1.42). Catalysed by isocitrate dehydrogenase: CD351_11600. Then: Oxalosuccinate <=> 2-Oxoglutarate + CO2 (R00268, EC 1.1.1.42). Catalysed by isocitrate dehydrogenase: CD351_11600. Alternatively: Isocitrate + NADP+ <=> 2-Oxoglutarate + CO2 + NADPH + H+ (R00267, EC 1.1.1.42). Catalysed by isocitrate dehydrogenase: CD351_11600.

## Proline biosynthesis, glutamate => proline (module M00015, complete in this genome)
Step 1: L-Glutamate => L-Glutamyl 5-phosphate. ATP + L-Glutamate <=> ADP + L-Glutamyl 5-phosphate (R00239, EC 2.7.2.11). Catalysed by glutamate 5-kinase: CD351_06195.
Step 2: L-Glutamyl 5-phosphate => L-Glutamate 5-semialdehyde. L-Glutamate 5-semialdehyde + Orthophosphate + NADP+ <=> L-Glutamyl 5-phosphate + NADPH + H+ (R03313, EC 1.2.1.41). Catalysed by glutamate-5-semialdehyde dehydrogenase: CD351_01860.
Step 3: L-Glutamate 5-semialdehyde => (S)-1-Pyrroline-5-carboxylate. L-Glutamate 5-semialdehyde <=> (S)-1-Pyrroline-5-carboxylate + H2O (R03314). Non-enzymatic.
Step 4: (S)-1-Pyrroline-5-carboxylate => L-Proline. L-Proline + NADP+ <=> (S)-1-Pyrroline-5-carboxylate + NADPH + H+ (R01251, EC 1.5.1.2). Catalysed by pyrroline-5-carboxylate reductase: CD351_06170.

## Arginine biosynthesis, ornithine => arginine (module M00844, complete in this genome)
Step 1: Carbamoyl phosphate + L-Ornithine => L-Citrulline. Carbamoyl phosphate + L-Ornithine <=> Orthophosphate + L-Citrulline (R01398, EC 2.1.3.3). Catalysed by ornithine carbamoyltransferase: argF (CD351_01255).
Step 2: L-Citrulline + L-Aspartate => N-(L-Arginino)succinate. ATP + L-Citrulline + L-Aspartate <=> AMP + Diphosphate + N-(L-Arginino)succinate (R01954, EC 6.3.4.5). Catalysed by argininosuccinate synthase: CD351_11730.
Step 3: N-(L-Arginino)succinate => L-Arginine + Fumarate. N-(L-Arginino)succinate <=> Fumarate + L-Arginine (R01086, EC 4.3.2.1). Catalysed by argininosuccinate lyase: argH (CD351_06505).

## Cysteine biosynthesis, serine => cysteine (module M00021, complete in this genome)
Step 1: L-Serine => O-Acetyl-L-serine. L-Serine + Acetyl-CoA <=> O-Acetyl-L-serine + CoA (R00586, EC 2.3.1.30). Catalysed by serine O-acetyltransferase: CD351_12710.
Step 2: O-Acetyl-L-serine + Hydrogen sulfide => L-Cysteine. O-Acetyl-L-serine + Hydrogen sulfide <=> L-Cysteine + Acetate (R00897, EC 2.5.1.47). Catalysed by cysteine synthase: CD351_06065, cysK (CD351_09860).

## Methionine biosynthesis, aspartate => homoserine => methionine (module M00017, partly present)
Step 1: L-Aspartate => 4-Phospho-L-aspartate. Reaction R00480 (CD351_00765), as in step 1 of module M00016.
Step 2: 4-Phospho-L-aspartate => L-Aspartate 4-semialdehyde. Reaction R02291 (CD351_11310), as in step 2 of module M00016.
Step 3: L-Aspartate 4-semialdehyde => L-Homoserine. Reaction R01773 (CD351_01395), as in step 3 of module M00018. Alternatively: Reaction R01775 (CD351_01395), as in step 3 of module M00018.
Step 4: L-Homoserine => O-Succinyl-L-homoserine. Succinyl-CoA + L-Homoserine <=> CoA + O-Succinyl-L-homoserine (R01777, EC 2.3.1.46). Catalysed by homoserine O-acetyltransferase/O-succinyltransferase: CD351_04000.
Step 5: O-Succinyl-L-homoserine => L-Cystathionine. Reaction R03260.
Step 6: From the product of step 3: L-Homoserine => O-Phospho-L-homoserine. Reaction R01771 (thrB), as in step 4 of module M00018.
Step 7: O-Phospho-L-homoserine => L-Cystathionine. Reaction R13363.
Step 8: L-Cystathionine => L-Homocysteine. L-Cystathionine + H2O <=> L-Homocysteine + Ammonia + Pyruvate (R01286, EC 4.4.1.13). Catalysed by cysteine-S-conjugate beta-lyase: metC (CD351_06240).
Step 9: L-Homocysteine => L-Methionine. 5-Methyltetrahydrofolate + L-Homocysteine <=> Tetrahydrofolate + L-Methionine (R00946, EC 2.1.1.13). Catalysed by 5-methyltetrahydrofolate--homocysteine methyltransferase: metH (CD351_15105), CD351_15110.

## Tyrosine biosynthesis, chorismate => HPP => tyrosine (module M00025, partly present)
Step 1: Chorismate => Prephenate. Reaction R01715 (CD351_07710), as in step 1 of module M00024.
Step 2: Prephenate => 3-(4-Hydroxyphenyl)pyruvate. Prephenate + NAD+ <=> 3-(4-Hydroxyphenyl)pyruvate + CO2 + NADH + H+ (R01728, EC 1.3.1.12). Catalysed by cyclohexadieny/prephenate dehydrogenase: CD351_03990.
Step 3: 3-(4-Hydroxyphenyl)pyruvate => L-Tyrosine. L-Tyrosine + 2-Oxoglutarate <=> 3-(4-Hydroxyphenyl)pyruvate + L-Glutamate (R00734, EC 2.6.1.57, 2.6.1.9). Catalysed by histidinol-phosphate aminotransferase: CD351_03995; aromatic-amino-acid transaminase: CD351_04550.

## Isoleucine biosynthesis, pyruvate => 2-oxobutanoate (module M00535, partly present)
Step 1: Pyruvate => (R)-2-Methylmalate. Reaction R07399.
Step 2: (R)-2-Methylmalate => 2-Methylmaleate. (R)-2-Methylmalate <=> 2-Methylmaleate + H2O (R03896, EC 4.2.1.35). Catalysed by 3-isopropylmalate/(R)-2-methylmalate dehydratase large subunit: leuC (CD351_13660); 3-isopropylmalate/(R)-2-methylmalate dehydratase small subunit: leuD (CD351_13675).
Step 3: 2-Methylmaleate => D-erythro-3-Methylmalate. 2-Methylmaleate + H2O <=> D-erythro-3-Methylmalate (R03898, EC 4.2.1.35). Catalysed by 3-isopropylmalate/(R)-2-methylmalate dehydratase large subunit: leuC; 3-isopropylmalate/(R)-2-methylmalate dehydratase small subunit: leuD.
Step 4: D-erythro-3-Methylmalate => 2-Oxobutanoate. 2-Oxobutanoate + CO2 + NADH + H+ <=> D-erythro-3-Methylmalate + NAD+ (R00994, EC 1.1.1.85). Catalysed by 3-isopropylmalate dehydrogenase: leuB (CD351_12165).

## Further reactions
  L-Threonine => 2-Oxobutanoate. L-Threonine <=> 2-Oxobutanoate + Ammonia (R00996, EC 4.3.1.19). Catalysed by threonine dehydratase: CD351_05925, CD351_08600.
  L-Methionine => S-Adenosyl-L-methionine. Orthophosphate + Diphosphate + S-Adenosyl-L-methionine <=> ATP + L-Methionine + H2O (R00177, EC 2.5.1.6). Catalysed by S-adenosylmethionine synthetase: CD351_00990.
  D-Fructose 1,6-bisphosphate <=> D-Glyceraldehyde 3-phosphate. D-Fructose 1,6-bisphosphate <=> Glycerone phosphate + D-Glyceraldehyde 3-phosphate (R01068, EC 4.1.2.13). Catalysed by fructose-bisphosphate aldolase, class I: CD351_09155.
  L-Arogenate => L-Phenylalanine. L-Arogenate <=> L-Phenylalanine + H2O + CO2 (R00691, EC 4.2.1.51). Catalysed by prephenate dehydratase: CD351_15355.
  D-Ribose 5-phosphate => 5-Phospho-alpha-D-ribose 1-diphosphate. ATP + D-Ribose 5-phosphate <=> AMP + 5-Phospho-alpha-D-ribose 1-diphosphate (R01049, EC 2.7.6.1). Catalysed by ribose-phosphate pyrophosphokinase: CD351_01365.
  3-Methyl-2-oxobutanoic acid => alpha-Isopropylmalate. alpha-Isopropylmalate + CoA <=> Acetyl-CoA + 3-Methyl-2-oxobutanoic acid + H2O (R01213, EC 2.3.3.13). Catalysed by 2-isopropylmalate synthase: leuA (CD351_09365).
  alpha-Isopropylmalate => (2R,3S)-3-Isopropylmalate. (2R,3S)-3-Isopropylmalate <=> alpha-Isopropylmalate (R10170, EC 4.2.1.33). Catalysed by 3-isopropylmalate/(R)-2-methylmalate dehydratase large subunit: leuC; 3-isopropylmalate/(R)-2-methylmalate dehydratase small subunit: leuD.
  (2R,3S)-3-Isopropylmalate => 4-Methyl-2-oxopentanoate. (2R,3S)-3-Isopropylmalate + NAD+ <=> 4-Methyl-2-oxopentanoate + CO2 + NADH + H+ (R10052, EC 1.1.1.85). Catalysed by 3-isopropylmalate dehydrogenase: leuB.
  L-Aspartate => L-Asparagine. ATP + L-Aspartate + L-Glutamine + H2O <=> AMP + Diphosphate + L-Asparagine + L-Glutamate (R00578, EC 6.3.5.4). Catalysed by asparagine synthase (glutamine-hydrolysing): CD351_00590, CD351_10695.
  L-Glutamate => L-Glutamine. ATP + L-Glutamate + Ammonia <=> ADP + Orthophosphate + L-Glutamine (R00253, EC 6.3.1.2). Catalysed by glutamine synthetase: glnA (CD351_05975).
  L-Glutamine => L-Glutamate. 2 L-Glutamate + NADP+ <=> L-Glutamine + 2-Oxoglutarate + NADPH + H+ (R00114, EC 1.4.1.13). Catalysed by glutamate synthase (NADPH) large chain: CD351_02960; glutamate synthase (NADPH) small chain: gltD (CD351_02955).
  L-Threonine <=> Glycine. L-Threonine <=> Glycine + Acetaldehyde (R00751, EC 4.1.2.48). Catalysed by threonine aldolase: CD351_01535.
  Glycine <=> L-Serine. 5,10-Methylenetetrahydrofolate + Glycine + H2O <=> Tetrahydrofolate + L-Serine (R00945, EC 2.1.2.1). Catalysed by glycine hydroxymethyltransferase: glyA (CD351_09545).
  L-Serine => Pyruvate. L-Serine <=> Pyruvate + Ammonia (R00220, EC 4.3.1.19). Catalysed by threonine dehydratase: CD351_05925, CD351_08600.
  (S)-1-Pyrroline-5-carboxylate => L-Proline. L-Proline + NAD+ <=> (S)-1-Pyrroline-5-carboxylate + NADH + H+ (R01248, EC 1.5.1.2). Catalysed by pyrroline-5-carboxylate reductase: CD351_06170.
  O-Phospho-L-serine => L-Cysteine. O-Phospho-L-serine + Hydrogen sulfide <=> L-Cysteine + Orthophosphate (R07274, EC 2.5.1.47). Catalysed by cysteine synthase: CD351_06065, cysK.
  L-Phenylalanine => L-Tyrosine. Tetrahydrobiopterin + L-Phenylalanine + Oxygen <=> Dihydrobiopterin + L-Tyrosine + H2O (R01795, EC 1.14.16.1). Catalysed by phenylalanine-4-hydroxylase: CD351_03055.
  L-Histidinol => L-Histidine. L-Histidinol + 2 NAD+ + H2O <=> L-Histidine + 2 NADH + 2 H+ (R01158, EC 1.1.1.23). Catalysed by histidinol dehydrogenase: hisD.
  L-Leucine <=> 4-Methyl-2-oxopentanoate. L-Leucine + 2-Oxoglutarate <=> 4-Methyl-2-oxopentanoate + L-Glutamate (R01090, EC 2.6.1.42). Catalysed by branched-chain amino acid aminotransferase: CD351_10110, CD351_12205.

## Modules complete in this genome
  Valine/isoleucine biosynthesis, pyruvate => valine / 2-oxobutanoate => isoleucine (M00019)
  Serine biosynthesis, glycerate-3P => serine (M00020)
  Cysteine biosynthesis, serine => cysteine (M00021)
  Shikimate pathway, phosphoenolpyruvate + erythrose-4P => chorismate (M00022)
  Tryptophan biosynthesis, chorismate => tryptophan (M00023)
  Phenylalanine biosynthesis, chorismate => phenylpyruvate => phenylalanine (M00024)
  Histidine biosynthesis, PRPP => histidine (M00026)
  Ornithine biosynthesis, glutamate => ornithine (M00028)
  Tyrosine biosynthesis, chorismate => arogenate => tyrosine (M00040)
  Citrate cycle, first carbon oxidation, oxaloacetate => 2-oxoglutarate (M00010)
  Glycolysis, core module involving three-carbon compounds (M00002)
  PRPP biosynthesis, ribose-5P => PRPP (M00005)
  Pentose phosphate pathway, non-oxidative phase, fructose-6P => ribose-5P (M00007)
  Proline biosynthesis, glutamate => proline (M00015)
  Lysine biosynthesis, succinyl-DAP pathway, aspartate => lysine (M00016)
  Threonine biosynthesis, aspartate => homoserine => threonine (M00018)
  Isoleucine biosynthesis, threonine => 2-oxobutanoate => isoleucine (M00570)
  Leucine biosynthesis, 2-oxoisovalerate => 2-oxoisocaproate (M00432)
  Arginine biosynthesis, ornithine => arginine (M00844)
